# Bacterial secretion system - Cardinium endosymbiont of Oedothorax gibbosus
KEGG pathway ceng03070
Organism: Cardinium endosymbiont of Oedothorax gibbosus (Prokaryotes > Bacteria > Bacteroidota > Cardinium)
The steps and any description are KEGG's general ones. This genome's genes are matched to them by orthology.
Only part of this genome's gene assignments is listed here.
Class: Environmental Information Processing > Membrane transport

[Genes]
- secA (CAOE_0245): Protein translocase subunit SecA, partial [K03070; EC 7.4.2.8]
- secE (CAOE_0656): preprotein translocase subunit SecE [K03073]
- secG (CAOE_0507): preprotein translocase subunit SecG [K03075]
- secY (CAOE_0200): preprotein translocase subunit SecY [K03076]
- ffh (CAOE_0801): Signal recognition particle protein [K03106; EC 3.6.5.4]
- ftsY (CAOE_0244): fused signal recognition particle receptor [K03110]
- yidC (CAOE_0812): YidC/Oxa1 family membrane protein insertase [K03217]
- secDF (CAOE_0765): SecD/SecF fusion protein [K12257]
- CAOE_0391: outer membrane protein [K12340]
